AGORA2 Thalassobacillus massiliensis TM 1: Galactose metabolism
Organism: Thalassobacillus massiliensis TM 1
3 reactions and 6 genes.

1. UTP-Glucose-1-Phosphate Uridylyltransferase (GALU), EC 2.7.7.9
   D-Glucose 1-phosphate + H+ + UTP <=> Diphosphate + UDPglucose  (cytosol)
   Genes: Thalassobacillus_massiliensis_TM_1.RAST.CDS.1507 or Thalassobacillus_massiliensis_TM_1.RAST.CDS.1436
   MetaNetX MNXR69105

2. UDPglucose 4-Epimerase (UDPG4E), EC 5.1.3.2
   UDPglucose <=> UDP-D-galactose(2-)  (cytosol)
   Genes: Thalassobacillus_massiliensis_TM_1.RAST.CDS.3339 or Thalassobacillus_massiliensis_TM_1.RAST.CDS.2373
   KEGG R00291; MetaNetX MNXR105057

3. b-galactosidase (LACZ), EC 3.2.1.23
   H2O + Lactose => D-Galactose + D-glucose  (cytosol)
   Genes: Thalassobacillus_massiliensis_TM_1.RAST.CDS.2716 or Thalassobacillus_massiliensis_TM_1.RAST.CDS.2706
   MetaNetX MNXR93705

Genes: Thalassobacillus_massiliensis_TM_1.RAST.CDS.1507, Thalassobacillus_massiliensis_TM_1.RAST.CDS.1436, Thalassobacillus_massiliensis_TM_1.RAST.CDS.2716, Thalassobacillus_massiliensis_TM_1.RAST.CDS.2706, Thalassobacillus_massiliensis_TM_1.RAST.CDS.3339, Thalassobacillus_massiliensis_TM_1.RAST.CDS.2373